Nucleotide Salvage Pathway in Achromobacter xylosoxidans
Subsystem of Achromobacter xylosoxidans GCA_034424905.1 (cristalzucsd/Achromobacter_xylosoxidans), a genome-scale metabolic model of Achromobacter xylosoxidans. It holds 126 reactions and 59 genes.
The model file names no subsystems; reactions are grouped by the subsystem or pathway that their identifiers have in BiGG, VMH, KEGG or MetaCyc, so a group may be only a fragment of its pathway.

- GDP + H2O → H+ + Phosphate + GMP in the cytoplasm. Nucleoside diphosphatase  GDP (EC 3.6.1.6, 3.6.1.5, 3.6.1.42), no gene assigned.
- GMP + H2O → Phosphate + Guanosine in the cytoplasm. 5'-nucleotidase (GMP) (EC 3.1.3.5), encoded by G_MDZ5625950__46__1 or G_MDZ5628018__46__1.
- ATP + Guanosine → H+ + ADP + GMP in the cytoplasm. Guanosine kinase (EC 2.7.1.73), no gene assigned.
- ATP + GMP ⇌ ADP + GDP in the cytoplasm. Guanylate kinase (GMP:ATP) (EC 2.7.4.8), encoded by G_MDZ5624319__46__1.
- H2O + UDP → H+ + UMP + Phosphate in the cytoplasm. Nucleoside diphosphatase  UDP (EC 3.6.1.6, 3.6.1.5, 3.1.3.2, 3.6.1.9), encoded by G_MDZ5629375__46__1 or G_MDZ5627114__46__1.
- UMP + H2O → Phosphate + Uridine in the cytoplasm. 5'-nucleotidase (UMP) (EC 3.1.3.5), encoded by G_MDZ5625950__46__1 or G_MDZ5628018__46__1.
- Phosphate + Uridine ⇌ Alpha-D-Ribose 1-phosphate + Uracil in the cytoplasm. Pyrimidine-nucleoside phosphorylase (uracil) (EC 2.4.2.3, 2.4.2.2), no gene assigned.
- Phosphate + Adenosine ⇌ Alpha-D-Ribose 1-phosphate + Adenine in the cytoplasm. Purine-nucleoside phosphorylase (Adenosine) (EC 2.4.2.1), no gene assigned.
- Phosphate + Deoxyadenosine ⇌ 2-Deoxy-D-ribose 1-phosphate + Adenine in the cytoplasm. Purine-nucleoside phosphorylase (Deoxyadenosine) (EC 2.4.2.1), no gene assigned.
- Deoxyuridine + Phosphate ⇌ 2-Deoxy-D-ribose 1-phosphate + Uracil in the cytoplasm. Deoxyuridine phosphorylase (EC 2.4.2.3, 2.4.2.1, 2.4.2.4, 2.4.2.2), no gene assigned.
- Phosphate + Thymidine ⇌ 2-Deoxy-D-ribose 1-phosphate + Thymine in the cytoplasm. Thymidine phosphorylase (EC 2.4.2.4, 2.4.2.2), no gene assigned.
- Uracil + 5-Phospho-alpha-D-ribose 1-diphosphate → UMP + Diphosphate in the cytoplasm. Uracil phosphoribosyltransferase (EC 2.4.2.9), encoded by G_MDZ5629084__46__1.
- UMP + ATP ⇌ ADP + UDP in the cytoplasm. UMP kinase (EC 2.7.4.4, 2.7.4.22, 2.7.4.14), encoded by G_MDZ5627107__46__1.
- NAD+ + 5,6-dihydrouracil ⇌ H+ + Uracil + NADH in the cytoplasm. Dihydrouracil dehydrogenase (NAD) (EC 1.3.1.1), encoded by G_MDZ5625358__46__1.
- H+ + O2 + Uracil + NADH → Ureidoacrylate peracid + NAD+ in the cytoplasm. Pyrimidine oxygenase, encoded by G_MDZ5629230__46__1.
- 5-Phospho-alpha-D-ribose 1-diphosphate + Adenine → Diphosphate + AMP in the cytoplasm. Adenine phosphoribosyltransferase (EC 2.4.2.8, 2.4.2.7), encoded by G_MDZ5626418__46__1.
- H+ + H2O + Adenine → Ammonium + Hypoxanthine in the cytoplasm. Adenine deaminase (EC 3.5.4.2), no gene assigned.
- 5-Phospho-alpha-D-ribose 1-diphosphate + Hypoxanthine → IMP + Diphosphate in the cytoplasm. Hypoxanthine phosphoribosyltransferase (Hypoxanthine) (EC 2.4.2.8), no gene assigned.
- IMP + H2O → Phosphate + Inosine in the cytoplasm. 5'-nucleotidase (IMP) (EC 3.1.3.5, 3.1.3.99), encoded by G_MDZ5625950__46__1 or G_MDZ5628018__46__1.
- Phosphate + Inosine ⇌ Alpha-D-Ribose 1-phosphate + Hypoxanthine in the cytoplasm. Purine-nucleoside phosphorylase (Inosine) (EC 2.4.2.15, 2.4.2.1), no gene assigned.
- NAD+ + H2O + Hypoxanthine → H+ + Xanthine + NADH in the cytoplasm. Hypoxanthine dehydrogenase (EC 1.17.1.4), encoded by G_MDZ5629770__46__1.
- Xanthine + 5-Phospho-alpha-D-ribose 1-diphosphate → Diphosphate + Xanthosine 5'-phosphate in the cytoplasm. Xanthine phosphoribosyltransferase (EC 2.4.2.8, 2.4.2.22), encoded by G_MDZ5625618__46__1.
- Xanthosine 5'-phosphate + H2O → Xanthosine + Phosphate in the cytoplasm. 5'-nucleotidase (XMP) (EC 3.1.3.5), encoded by G_MDZ5625950__46__1 or G_MDZ5628018__46__1.
- Xanthine + NAD+ + H2O → H+ + NADH + Urate in the cytoplasm. Xanthine dehydrogenase (EC 1.17.1.4), encoded by G_MDZ5629770__46__1.
- ATP + Inosine → H+ + IMP + ADP in the cytoplasm. Insosine kinase (EC 2.7.1.73), no gene assigned.
- ATP + Uridine → H+ + UMP + ADP in the cytoplasm. Uridine kinase  ATPUridine (EC 2.7.1.48, 2.7.1.213), no gene assigned.
- H2O + GTP → Inorganic triphosphate + Guanosine in the cytoplasm. Nucleoside triphosphate tripolyhydrolase, encoded by G_MDZ5625204__46__1.
- ADP + Reduced thioredoxin → DADP + Oxidized thioredoxin + H2O in the cytoplasm. Ribonucleoside-diphosphate reductase (ADP) (EC 1.17.4.1), encoded by G_MDZ5629128__46__1 and G_MDZ5629127__46__1.
- DADP + ATP ⇌ ADP + DATP in the cytoplasm. Nucleoside-diphosphate kinase (ATP:dADP) (EC 2.7.4.6), encoded by G_MDZ5625603__46__1.
- H+ + DATP + H2O → Ammonium + DITP(4-) in the cytoplasm. DATP amine hydrolysis (spontaneous), spontaneous (no gene).
- DITP(4-) + H2O → H+ + DIMP C10H12N4O7P + Diphosphate in the cytoplasm. Nucleoside triphosphate pyrophosphorylase (ditp) (EC 3.6.1.66, 3.6.1.-), encoded by G_MDZ5624301__46__1.
- DIMP C10H12N4O7P + H2O → Phosphate + Deoxyinosine in the cytoplasm. 5'-nucleotidase (dIMP), encoded by G_MDZ5628018__46__1.
- DATP + H2O → H+ + Diphosphate + DAMP in the cytoplasm. Nucleoside triphosphate pyrophosphorylase (datp) (EC 3.6.1.19, 3.6.1.9), encoded by G_MDZ5627114__46__1.
- H2O + DAMP → Phosphate + Deoxyadenosine in the cytoplasm. 5'-nucleotidase (dAMP) (EC 3.1.3.5, 3.1.3.89), encoded by G_MDZ5628018__46__1.
- H+ + Deoxyadenosine + H2O → Ammonium + Deoxyinosine in the cytoplasm. Deoxyadenosine deaminase (EC 3.5.4.4), encoded by G_MDZ5629730__46__1.
- ATP + DAMP ⇌ DADP + ADP in the cytoplasm. Deoxyadenylate kinase (EC 2.7.4.11, 2.7.4.13, 2.7.4.3), encoded by G_MDZ5624164__46__1.
- Reduced thioredoxin + UDP → DUDP + Oxidized thioredoxin + H2O in the cytoplasm. Ribonucleoside-diphosphate reductase (UDP) (EC 1.17.4.1), encoded by G_MDZ5629128__46__1 and G_MDZ5629127__46__1.
- DUDP + ATP ⇌ DUTP + ADP in the cytoplasm. Nucleoside-diphosphate kinase (ATP:dUDP) (EC 2.7.4.6), encoded by G_MDZ5625603__46__1.
- DUTP + H2O → H+ + Diphosphate + DUMP in the cytoplasm. DUTP diphosphatase (EC 3.6.1.-, 3.6.1.23, 3.6.1.9), encoded by G_MDZ5624119__46__1 or G_MDZ5627114__46__1.
- 5,10-Methylenetetrahydrofolate + DUMP → DTMP + 7,8-Dihydrofolate in the cytoplasm. Thymidylate synthase (EC 2.1.1.45), encoded by G_MDZ5626013__46__1.
- DTMP + H2O → Phosphate + Thymidine in the cytoplasm. 5'-nucleotidase (dTMP) (EC 3.1.3.35, 3.1.3.89, 3.1.3.5), encoded by G_MDZ5628018__46__1.
- Thymidine + ATP → H+ + ADP + DTMP in the cytoplasm. Thymidine kinase (ATP:thymidine) (EC 2.7.1.145, 2.7.1.21), encoded by G_MDZ5629719__46__1 or G_MDZ5629298__46__1.
- ATP + DTMP ⇌ ADP + DTDP in the cytoplasm. DTMP kinase (EC 2.7.4.13, 2.7.4.12, 2.7.4.9), encoded by G_MDZ5627072__46__1.
- ATP + DTDP ⇌ ADP + DTTP in the cytoplasm. Nucleoside-diphosphate kinase (ATP:dTDP) (EC 2.7.4.6), encoded by G_MDZ5625603__46__1.
- DTTP + H2O → H+ + DTMP + Diphosphate in the cytoplasm. Nucleoside triphosphate pyrophosphorylase (dttp) (EC 3.6.1.19, 3.6.1.9), encoded by G_MDZ5627114__46__1.
- Phosphoenolpyruvate + H+ + DTDP → DTTP + Pyruvate in the cytoplasm. RE2954, encoded by G_MDZ5623795__46__1.
- H2O + DUMP → Deoxyuridine + Phosphate in the cytoplasm. 5'-nucleotidase (dUMP) (EC 3.1.3.5, 3.1.3.89), encoded by G_MDZ5625950__46__1 or G_MDZ5628018__46__1.
- Deoxyuridine + ATP → H+ + ADP + DUMP in the cytoplasm. Deoxyuridine kinase (ATP:Deoxyuridine) (EC 2.7.1.145, 2.7.1.21), encoded by G_MDZ5624902__46__1.
- H2O + CMP → Cytidine + Phosphate in the cytoplasm. 5'-nucleotidase (CMP) (EC 3.1.3.5, 3.1.3.91), encoded by G_MDZ5628018__46__1.
- Cytidine + GTP → H+ + GDP + CMP in the cytoplasm. Cytidine kinase (GTP) (EC 2.7.1.48, 2.7.1.213), encoded by G_MDZ5626673__46__1.
- Cytidine + ATP → H+ + ADP + CMP in the cytoplasm. ATP:cytidine 5'-phosphotransferase (EC 2.7.1.48, 2.7.1.213), no gene assigned.
- H2O + AMP → Phosphate + Adenosine in the cytoplasm. 5'-nucleotidase (AMP) (EC 3.1.3.5), encoded by G_MDZ5625950__46__1 or G_MDZ5628018__46__1.
- ATP + Adenosine → H+ + ADP + AMP in the cytoplasm. Adenosine kinase (EC 2.7.1.74, 2.7.1.20), encoded by G_MDZ5624164__46__1.
- H+ + Adenosine + H2O → Ammonium + Inosine in the cytoplasm. Adenosine deaminase (EC 3.5.4.4), encoded by G_MDZ5629730__46__1.
- ATP + AMP ⇌ 2 ADP in the cytoplasm. Adenylate kinase (EC 2.7.4.3), encoded by G_MDZ5624164__46__1.
- ATP + UDP ⇌ ADP + UTP in the cytoplasm. Nucleoside-diphosphate kinase (ATP:UDP) (EC 2.7.4.6), encoded by G_MDZ5625603__46__1.
- 2 Flavodoxin reduced + 2 H+ + UTP → DUTP + H2O + 2 Flavodoxin semi oxidized in the cytoplasm. Ribonucleoside-triphosphate reductase (UTP) (flavodoxin), encoded by G_MDZ5625356__46__1.
- UTP + H2O → H+ + UMP + Diphosphate in the cytoplasm. Nucleoside triphosphate pyrophosphorylase (utp) (EC 3.6.1.8, 3.6.1.9), encoded by G_MDZ5627114__46__1.
- ATP + GDP ⇌ ADP + GTP in the cytoplasm. Nucleoside-diphosphate kinase (ATP:GDP) (EC 2.7.4.6), encoded by G_MDZ5625603__46__1.
- ADPribose + H2O → Alpha-D-Ribose 5-phosphate + 2 H+ + AMP in the cytoplasm. ADPribose diphosphatase (EC 3.6.1.13), encoded by G_MDZ5623981__46__1 or G_MDZ5629154__46__1.
- H2O + AMP → Alpha-D-Ribose 5-phosphate + Adenine in the cytoplasm. AMP nucleosidase (EC 3.2.2.4), encoded by G_MDZ5624308__46__1.
- H+ + H2O + Cytosine → Ammonium + Uracil in the cytoplasm. Cytosine deaminase (EC 3.5.4.1), encoded by G_MDZ5626181__46__1 or G_MDZ5626181__46__1 or G_MDZ5623904__46__1.
- H2O + P1,P5-Bis(5'-adenosyl) pentaphosphate → 2 H+ + ADP + ATP in the cytoplasm. Ap5A hydrolase (EC 3.6.1.61), encoded by G_MDZ5629014__46__1.
- ATP → Diphosphate + CAMP in the cytoplasm. Adenylate cyclase (EC 4.6.1.1), encoded by G_MDZ5629297__46__1 or G_MDZ5629297__46__1 or G_MDZ5626435__46__1.
- H2O + CAMP → H+ + AMP in the cytoplasm. 3',5'-cyclic-nucleotide phosphodiesterase (EC 3.1.4.53, 3.1.4.17), encoded by G_MDZ5628835__46__1 or G_MDZ5627133__46__1.
- H2O + GTP → H+ + Phosphate + GDP in the cytoplasm. Nucleoside-triphosphatase (GTP) (EC 3.6.1.5, 3.6.5.5, 3.6.1.15, 3.6.5.3, 3.6.5.1, 3.6.5.2, 3.6.5.6, 3.6.5.4), encoded by G_MDZ5625676__46__1 or G_MDZ5627855__46__1 or G_MDZ5625045__46__1 or G_MDZ5625613__46__1.
- GTP + AMP ⇌ ADP + GDP in the cytoplasm. Adentylate kinase (GTP) (EC 2.7.4.10, 2.7.4.4), encoded by G_MDZ5624164__46__1.
- P1,P4-Bis(5'-guanosyl) tetraphosphate + H2O → 2 H+ + 2 GDP in the cytoplasm. Gp4G hydrolase, encoded by G_MDZ5629014__46__1.
- ATP + CMP ⇌ ADP + CDP in the cytoplasm. Cytidylate kinase (CMP) (EC 2.7.4.25, 2.7.4.14), encoded by G_MDZ5625710__46__1.
- H2O + CDP → H+ + Phosphate + CMP in the cytoplasm. CDP phosphohydrolase (EC 3.6.1.6, 3.6.1.5), no gene assigned.
- Reduced thioredoxin + CDP → Oxidized thioredoxin + H2O + DCDP in the cytoplasm. Ribonucleoside-diphosphate reductase (CDP) (EC 1.17.4.1), encoded by G_MDZ5629128__46__1 and G_MDZ5629127__46__1.
- ATP + DCDP ⇌ ADP + DCTP in the cytoplasm. Nucleoside-diphosphate kinase (ATP:dCDP) (EC 2.7.4.6), encoded by G_MDZ5625603__46__1.
- H+ + DCTP + H2O → DUTP + Ammonium in the cytoplasm. DCTP deaminase (EC 3.5.4.13), encoded by G_MDZ5626329__46__1.
- DCTP + H2O → H+ + Diphosphate + DCMP in the cytoplasm. Nucleoside triphosphate pyrophosphorylase (dctp) (EC 3.6.1.9, 3.6.1.12, 3.6.1.65), encoded by G_MDZ5627114__46__1.
- ATP + DCMP ⇌ ADP + DCDP in the cytoplasm. Cytidylate kinase (dCMP) (EC 2.7.4.13, 2.7.4.14, 2.7.4.25), encoded by G_MDZ5625710__46__1.
- DCMP + H2O → Phosphate + Deoxycytidine in the cytoplasm. 5'-nucleotidase (dCMP) (EC 3.1.3.5, 3.1.3.89), encoded by G_MDZ5625950__46__1 or G_MDZ5628018__46__1.
- ATP + CDP ⇌ CTP + ADP in the cytoplasm. Nucleoside-diphosphate kinase (ATP:CDP) (EC 2.7.4.6), encoded by G_MDZ5625603__46__1.
- CTP + H2O → H+ + Phosphate + CDP in the cytoplasm. Nucleoside-triphosphatase (CTP) (EC 3.6.1.5, 3.6.1.15), encoded by G_MDZ5625676__46__1.
- Glutaredoxin (reduced) + CDP → H2O + DCDP + Glutaredoxin (oxidized) in the cytoplasm. Ribonucleoside-diphosphate reductase (CDP) (glutaredoxin), encoded by G_MDZ5629128__46__1.
- Phosphoenolpyruvate + H+ + CDP → CTP + Pyruvate in the cytoplasm. Pyruvate kinase(4) (EC 2.7.1.40), encoded by G_MDZ5623795__46__1.
- 2 Flavodoxin reduced + 2 H+ + CTP → DCTP + H2O + 2 Flavodoxin semi oxidized in the cytoplasm. Ribonucleoside-triphosphate reductase (CTP) (flavodoxin), encoded by G_MDZ5625356__46__1.
- CTP + H2O → H+ + Diphosphate + CMP in the cytoplasm. Nucleoside triphosphate pyrophosphorylase (ctp) (EC 3.6.1.8, 3.6.1.9, 3.6.1.65), encoded by G_MDZ5627114__46__1.
- H2O + DGMP → Deoxyguanosine + Phosphate in the periplasm. 5'-nucleotidase (dGMP) (EC 3.1.3.5, 3.1.3.89), encoded by G_MDZ5625950__46__1 or G_MDZ5628018__46__1.
- Glutaredoxin (reduced) + UDP → DUDP + H2O + Glutaredoxin (oxidized) in the cytoplasm. Ribonucleoside-diphosphate reductase (UDP) (glutaredoxin), encoded by G_MDZ5629128__46__1.
- ADP + Glutaredoxin (reduced) → DADP + H2O + Glutaredoxin (oxidized) in the cytoplasm. Ribonucleoside-diphosphate reductase (ADP) (glutaredoxin), encoded by (G_MDZ5629127__46__1 and G_MDZ5629128__46__1) or (G_MDZ5628884__46__1 and G_MDZ5628882__46__1).
- Glutaredoxin (reduced) + GDP → DGDP + H2O + Glutaredoxin (oxidized) in the cytoplasm. Ribonucleoside-diphosphate reductase (GDP) (glutaredoxin), encoded by (G_MDZ5629127__46__1 and G_MDZ5629128__46__1) or (G_MDZ5628884__46__1 and G_MDZ5628882__46__1).
- DGDP + ATP ⇌ ADP + DGTP in the cytoplasm. Nucleoside-diphosphate kinase (ATP:dGDP) (EC 2.7.4.6), encoded by G_MDZ5625603__46__1.
- H2O + DGTP → Inorganic triphosphate + Deoxyguanosine in the cytoplasm. Nucleoside triphosphate tripolyhydrolase (EC 3.1.5.1), encoded by G_MDZ5625204__46__1.
- H2O + DGTP → H+ + Diphosphate + DGMP in the cytoplasm. Nucleoside triphosphate pyrophosphorylase (dgtp) (EC 3.6.1.-, 3.6.1.19, 3.6.1.9), encoded by G_MDZ5627114__46__1.
- DGMP + H2O → Phosphate + Deoxyguanosine in the cytoplasm. 5'-nucleotidase (dGMP) (EC 3.1.3.5, 3.1.3.89), encoded by G_MDZ5625950__46__1 or G_MDZ5628018__46__1.
- ATP + DGMP ⇌ ADP + DGDP in the cytoplasm. Deoxyguanylate kinase (dGMP:ATP) (EC 2.7.4.13, 2.7.4.12, 2.7.4.8), encoded by G_MDZ5624319__46__1.
- GTP → Diphosphate + 3',5'-Cyclic GMP in the cytoplasm. Guanylate cyclase (EC 4.6.1.2, 4.6.1.1), encoded by G_MDZ5629297__46__1 or G_MDZ5629297__46__1 or G_MDZ5626435__46__1.
- H2O + 3',5'-Cyclic GMP → H+ + GMP in the cytoplasm. 3',5'-cyclic-nucleotide phosphodiesterase (EC 3.1.4.35, 3.1.4.17), encoded by G_MDZ5628835__46__1 or G_MDZ5627133__46__1.
- H+ + ATP + H2O → Ammonium + ITP in the cytoplasm. ATP amine hydrolysis (spontaneous) (EC 3.5.4.17, 3.5.4.18), spontaneous (no gene).
- ITP + AMP ⇌ ADP + IDP in the cytoplasm. Adentylate kinase (ITP), encoded by G_MDZ5624164__46__1.
- H2O + ITP → H+ + Phosphate + IDP in the cytoplasm. Nucleoside-triphosphatase (ITP) (EC 3.6.1.5), encoded by G_MDZ5625676__46__1.
- H2O + ITP → H+ + IMP + Diphosphate in the cytoplasm. Nucleoside triphosphate pyrophosphorylase (itp) (EC 3.6.1.8, 3.6.1.-, 3.6.1.9), encoded by G_MDZ5627114__46__1.
- H2O + Xanthosine 5'-phosphate → Xanthosine + Phosphate in the periplasm. 5'-nucleotidase (XMP) (EC 3.1.3.5), encoded by G_MDZ5625950__46__1 or G_MDZ5628018__46__1.
- DUMP + H2O → Deoxyuridine + Phosphate in the periplasm. 5'-nucleotidase (dUMP) (EC 3.1.3.5, 3.1.3.89), encoded by G_MDZ5625950__46__1 or G_MDZ5628018__46__1.
- H2O + UMP → Uridine + Phosphate in the periplasm. 5'-nucleotidase (UMP) (EC 3.1.3.5), encoded by G_MDZ5625950__46__1 or G_MDZ5628018__46__1.
- H2O + DCMP → Deoxycytidine + Phosphate in the periplasm. 5'-nucleotidase (dCMP) (EC 3.1.3.5, 3.1.3.89), encoded by G_MDZ5625950__46__1 or G_MDZ5628018__46__1.
- H2O + CMP → Cytidine + Phosphate in the periplasm. 5'-nucleotidase (CMP) (EC 3.1.3.5, 3.1.3.91), encoded by G_MDZ5625950__46__1 or G_MDZ5628018__46__1.
- H2O + DTMP → Thymidine + Phosphate in the periplasm. 5'-nucleotidase (dTMP) (EC 3.1.3.35, 3.1.3.89, 3.1.3.5), encoded by G_MDZ5625950__46__1 or G_MDZ5628018__46__1.
- H2O + DAMP → Phosphate + Deoxyadenosine in the periplasm. 5'-nucleotidase (dAMP) (EC 3.1.3.5, 3.1.3.89), encoded by G_MDZ5625950__46__1 or G_MDZ5628018__46__1.
- H2O + AMP → Adenosine + Phosphate in the periplasm. 5'-nucleotidase (AMP) (EC 3.1.3.5), encoded by G_MDZ5625950__46__1 or G_MDZ5628018__46__1.
- H2O + GMP → Guanosine + Phosphate in the periplasm. 5'-nucleotidase (GMP) (EC 3.1.3.5), encoded by G_MDZ5625950__46__1 or G_MDZ5628018__46__1.
- GDP + Reduced thioredoxin → DGDP + Oxidized thioredoxin + H2O in the cytoplasm. Ribonucleoside-diphosphate reductase (GDP) (EC 1.17.4.1), encoded by G_MDZ5629128__46__1 and G_MDZ5629127__46__1.
- Guanine + 5-Phospho-alpha-D-ribose 1-diphosphate → Diphosphate + GMP in the cytoplasm. Guanine phosphoribosyltransferase (EC 2.4.2.8, 2.4.2.7, 2.4.2.22), encoded by G_MDZ5625618__46__1 or G_MDZ5626418__46__1.
- H2O + IMP → Inosine + Phosphate in the periplasm. 5'-nucleotidase (IMP) (EC 3.1.3.5, 3.1.3.99), encoded by G_MDZ5625950__46__1 or G_MDZ5628018__46__1.
- 2 GTP → Cyclic diguanosine monophosphate + 2 Diphosphate in the cytoplasm. Diguanylate cyclase, encoded by G_MDZ5628694__46__1 or G_MDZ5626569__46__1 or G_MDZ5626971__46__1 or G_MDZ5627648__46__1 or G_MDZ5628462__46__1.
- 5-Phosphoguanylyl(3->5)guanosine + H2O → H+ + 2 GMP in the cytoplasm. Linear diguanylate phosphodiesterase, encoded by G_MDZ5628405__46__1.
- 2 Flavodoxin reduced + 2 H+ + ATP → DATP + H2O + 2 Flavodoxin semi oxidized in the cytoplasm. Ribonucleoside-triphosphate reductase (ATP) (flavodoxin), encoded by G_MDZ5625356__46__1.
- 2 Flavodoxin reduced + 2 H+ + GTP → H2O + 2 Flavodoxin semi oxidized + DGTP in the cytoplasm. Ribonucleoside-triphosphate reductase (GTP) (flavodoxin), encoded by G_MDZ5625356__46__1.
- H+ + 2 ATP → Diphosphate + P1,P4-Bis(5'-adenosyl) tetraphosphate in the cytoplasm. Ap4A synthetase (EC 2.7.7), encoded by G_MDZ5628530__46__1.
- H2O + P1,P4-Bis(5'-adenosyl) tetraphosphate → 2 H+ + 2 ADP in the cytoplasm. Ap4A hydrolase (EC 3.6.1.41), encoded by G_MDZ5629014__46__1.
- Phosphoenolpyruvate + H+ + UDP → UTP + Pyruvate in the cytoplasm. Pyruvate kinase(2) (EC 2.7.1.40), encoded by G_MDZ5623795__46__1.
- Phosphoenolpyruvate + H+ + GDP → GTP + Pyruvate in the cytoplasm. Pyruvate kinase(3) (EC 2.7.1.40), encoded by G_MDZ5623795__46__1.
- H+ + ATP + Nicotinate D-ribonucleotide ⇌ Diphosphate + Deamino-NAD+ in the cytoplasm. Nicotinate-nucleotide adenylyltransferase (EC 2.7.7.18, 2.7.7.1), encoded by G_MDZ5628583__46__1.
- H+ + H2O + GTP → XTP + Ammonium in the cytoplasm. GTP amine hydrolysis (spontaneous), encoded by G_MDZ5627589__46__1.
- XTP + H2O → H+ + Diphosphate + Xanthosine 5'-phosphate in the cytoplasm. Nucleoside triphosphate pyrophosphorylase (xtp) (EC 3.6.1.66, 3.6.1.-), encoded by G_MDZ5624301__46__1.
- NADH + Peroxyaminoacrylate → NAD+ + H2O + 3-Aminoacrylate in the cytoplasm. Peroxyaminoacrylate reductase, encoded by G_MDZ5628281__46__1.
- H+ + H2O + 3-Aminoacrylate → Ammonium + Malonate semialdehyde in the cytoplasm. 3-aminoacrylate hydrolase (EC 3.5.1.-), encoded by G_MDZ5629716__46__1.
- H+ + Malonate semialdehyde + NADPH → NADP+ + 3-Hydroxypropanoate in the cytoplasm. Malonic semialdehyde reductase (EC 1.1.1.298, 1.1.1.-), encoded by G_MDZ5627341__46__1.
- H2O + GTP → H+ + Diphosphate + GMP in the cytoplasm. Nucleoside triphosphate pyrophosphorylase (gtp) (EC 3.6.1.8, 3.6.1.-, 3.6.1.9), encoded by G_MDZ5627114__46__1.
- ATP + H2O → H+ + Diphosphate + AMP in the cytoplasm. Nucleoside triphosphate pyrophosphorylase (atp) (EC 3.6.1.8, 3.6.1.9), encoded by G_MDZ5627114__46__1.
- 2 H+ + Carbamate → Ammonium + CO2 in the cytoplasm. Carbamate deaminase (EC 4.2.1.104, 3.5.1.110), encoded by G_MDZ5628461__46__1.